Path2Models BMID000000142268: N-Glycan biosynthesis
Organism: Thermogladius cellulolyticus (strain 1633)
3 reactions and 4 genes.
The model assigns no subsystems; reactions are grouped by the KEGG pathway of their KEGG reaction, so a group may be only a fragment of its pathway. Arrows are two-way because the pipeline did not curate directions.

1. R05976_c (MNXR36248_i), EC 2.4.99.18
   Dolichyl diphosphate + MNXM9288 <=> Protein asparagine + MNXM9308  (intracellular)
   Genes: TCELL_RS06985

2. UDP-N-acetyl-D-glucosamine:dolichyl-phosphate N-acetyl-D-glucosamine phosphotransferase (MNXR35552_i), EC 2.7.8.15
   UDP-N-acetyl-alpha-D-glucosamine(2-) + Dolichyl phosphate <=> UMP(2-) + N-Acetyl-D-glucosaminyldiphosphodolichol  (intracellular)
   Genes: TCELL_RS06900

3. GDPmannose:dolichyl-phosphate O-beta-D-mannosyltransferase (MNXR59218_i), EC 2.4.1.83
   H(+) + GDP-alpha-D-mannose + Dolichyl phosphate <=> Dolichyl phosphate D-mannose + GDP(2-)  (intracellular)
   Genes: TCELL_RS04570 or TCELL_RS07150

Genes: TCELL_RS06985, TCELL_RS06900, TCELL_RS04570, TCELL_RS07150